Gut microbiome atlas model msp_0674: Fatty Acid Degradation
Organism: [Eubacterium] sp. 2789STDY5834909 (metagenomic species pangenome msp_0674)
3 reactions.
The model file names no subsystems; reactions are grouped by the subsystem or pathway that their identifiers have in BiGG, VMH, KEGG or MetaCyc, so a group may be only a fragment of its pathway.

- (S)-3-Hydroxybutyryl-CoA ⇌ H2O + Crotonyl-CoA in the cytosol. (S)-3-Hydroxybutanoyl-CoA hydro-lyase (EC 4.2.1.17), no gene assigned.
- NADH + H+ + RCHO → NAD + 1-Alcohol in the cytosol. primary_alcohol:NAD+ oxidoreductase (EC 1.1.1.1, 1.1.1.71), no gene assigned.
- NAD + Reduced rubredoxin ⇌ NADH + H+ + Oxidized rubredoxin in the cytosol. Rubredoxin:NAD+ oxidoreductase (EC 1.18.1.1, 1.18.1.4), no gene assigned.